Cardiolipin Biosynthesis CL(18:1(9Z)/18:2(9Z,12Z)/22:6(4Z,7Z,10Z,13Z,16Z,19Z)/20:3(11Z,14Z,17Z)) (SMP0214940)

Organism: Homo sapiens
Category: Metabolite Pathway / Metabolic

Reactions among these elements:
1. Dihydroxyacetone phosphate + NADH => Glycerol 3-phosphate + NAD; catalyst: Glycerol-3-phosphate dehydrogenase [NAD(+)], cytoplasmic (GPD1)
2. Oleoyl-CoA + Glycerol 3-phosphate => Coenzyme A + LysoPA(18:1(9Z)/0:0); catalyst: Glycerol-3-phosphate acyltransferase (GPAM), glycerol-3-phosphate acyltransferase
3. LysoPA(18:1(9Z)/0:0) + Linoleoyl-CoA => PA(18:1(9Z)/18:2(9Z,12Z)) + Coenzyme A; catalyst: 1-Acyl-sn-glycerol-3-phosphate acyltransferase epsilon (AGPAT5)
4. Cytidine triphosphate + PA(18:1(9Z)/18:2(9Z,12Z)) => Pyrophosphate + CDP-DG(18:1(9Z)/18:2(9Z,12Z)); catalyst: Phosphatidate cytidylyltransferase 2 (CDS2)
5. CDP-DG(18:1(9Z)/18:2(9Z,12Z)) + Glycerol 3-phosphate => PGP(18:1(9Z)/18:2(9Z,12Z)) + Cytidine monophosphate; catalyst: CDP-diacylglycerol--glycerol-3-phosphate 3-phosphatidyltransferase, mitochondrial (PGS1)

Proteins:
Glycerol-3-phosphate dehydrogenase [NAD(+)], cytoplasmic (GPD1, P21695); 1-Acyl-sn-glycerol-3-phosphate acyltransferase epsilon (AGPAT5, Q9NUQ2); Phosphatidate cytidylyltransferase 2 (CDS2, O95674); CDP-diacylglycerol--glycerol-3-phosphate 3-phosphatidyltransferase, mitochondrial (PGS1, Q32NB8); Phosphatidylglycerophosphatase and protein-tyrosine phosphatase 1 (PTPMT1, Q8WUK0); Cardiolipin synthase (CRLS1, Q9UJA2); Glycerol-3-phosphate acyltransferase

Genes in the diagram:
GPAM

Metabolites:
CDP-DG(18:1(9Z)/18:2(9Z,12Z)); Coenzyme A; Cytidine monophosphate; Cytidine triphosphate; Dihydroxyacetone phosphate; Glycerol 3-phosphate; Hydrogen Ion; Linoleoyl-CoA; LysoPA(18:1(9Z)/0:0); NAD; NADH; Oleoyl-CoA; PA(18:1(9Z)/18:2(9Z,12Z)); PG(16:0/16:0); PGP(18:1(9Z)/18:2(9Z,12Z)); Phosphate; Pyrophosphate; Water

Description:
Cardiolipin (CL) is an important component of the inner mitochondrial membrane where it constitutes about 20% of the total lipid composition. It is essential for the optimal function of numerous enzymes that are involved in mitochondrial energy metabolism (Wikipedia). Cardiolipin biosynthesis occurs mainly in the mitochondria, but there also exists an alternative synthesis route for CDP-diacylglycerol that takes place in the endoplasmic reticulum. This second route may supplement this pathway. All membrane-localized enzymes are coloured dark green in the image. First, dihydroxyacetone phosphate (or glycerone phosphate) from glycolysis is used by the cytosolic enzyme glycerol-3-phosphate dehydrogenase [NAD(+)] to synthesize sn-glycerol 3-phosphate. Second, the mitochondrial outer membrane enzyme glycerol-3-phosphate acyltransferase esterifies an acyl-group to the sn-1 position of sn-glycerol 3-phosphate to form 1-acyl-sn-glycerol 3-phosphate (lysophosphatidic acid or LPA). Third, the enzyme 1-acyl-sn-glycerol-3-phosphate acyltransferase converts LPA into phosphatidic acid (PA or 1,2-diacyl-sn-glycerol 3-phosphate) by esterifying an acyl-group to the sn-2 position of the glycerol backbone. PA is then transferred to the inner mitochondrial membrane to continue cardiolipin synthesis. Fourth, magnesium-dependent phosphatidate cytidylyltransferase catalyzes the conversion of PA into CDP-diacylglycerol. Fifth, CDP-diacylglycerol--glycerol-3-phosphate 3-phosphatidyltransferase synthesizes phosphatidylglycerophosphate (PGP). Sixth, phosphatidylglycerophosphatase and protein-tyrosine phosphatase dephosphorylates PGP to form phosphatidylglycerol (PG). Last, cardiolipin synthase catalyzes the synthesis of cardiolipin by transferring a phosphatidyl group from a second CDP-diacylglycerol to PG. It requires a divalent metal cation cofactor.

References:
PMID 16678169, PMID 21173190, PMID 22409430, PMID 18238778, PMID 24549054, PMID 7772607, PMID 14702039, PMID 17974005